Nucleotide metabolism - Amycolatopsis rhizosphaerihabitans
KEGG pathway arhi01232
Organism: Amycolatopsis rhizosphaerihabitans (Prokaryotes > Bacteria > Actinomycetota > Amycolatopsis)
Projected from a reference pathway through KEGG orthologs, so not all of it need apply to this organism.
Only part of this genome's gene assignments is listed here.
Class: Pathway map

## Pyrimidine deoxyribonucleotide biosynthesis, UDP => dTTP (module M00938, complete in this genome)
(1) UDP <=> dUDP. Reaction R02018.
(2) dUDP <=> dUTP. ATP + dUDP <=> ADP + dUTP (R02331, EC 2.7.4.6). Catalysed by nucleoside-diphosphate kinase: ndk (AB5I40_41160).
(3) dUTP => dUMP. dUTP + H2O <=> dUMP + Diphosphate (R02100, EC 3.6.1.23). Catalysed by dUTP diphosphatase: dut (AB5I40_13775).
(4) dUMP => dTMP. 5,10-Methylenetetrahydrofolate + dUMP + NADPH + H+ <=> Tetrahydrofolate + dTMP + NADP+ (R06613, EC 2.1.1.148). Catalysed by thymidylate synthase (FAD): thyX (AB5I40_42780).
(5) dTMP => dTDP. Reaction R02094.
(6) dTDP <=> dTTP. ATP + dTDP <=> ADP + dTTP (R02093, EC 2.7.4.6). Catalysed by nucleoside-diphosphate kinase: ndk.

## Adenine ribonucleotide biosynthesis, IMP => ADP,ATP (module M00049, complete in this genome)
(1) IMP => N6-(1,2-Dicarboxyethyl)-AMP. Reaction R01135.
(2) N6-(1,2-Dicarboxyethyl)-AMP => AMP. N6-(1,2-Dicarboxyethyl)-AMP <=> Fumarate + AMP (R01083, EC 4.3.2.2). Catalysed by adenylosuccinate lyase: purB (AB5I40_28295).
(3) AMP <=> ADP. Reaction R00127 or R00333.
(4) ADP <=> ATP. ATP + NDP <=> ADP + Nucleoside triphosphate (R00331, EC 2.7.4.6). Catalysed by nucleoside-diphosphate kinase: ndk.

## Deoxyribonucleotide biosynthesis, ADP/GDP/CDP/UDP => dATP/dGTP/dCTP/dUTP (module M00053, partly present)
(1) ADP => dADP. Reaction R02017.
(2) dADP <=> dATP. ATP + dADP <=> ADP + dATP (R01137, EC 2.7.4.6). Catalysed by nucleoside-diphosphate kinase: ndk.
(3) New starting compound: GDP => dGDP. Reaction R02019.
(4) dGDP <=> dGTP. ATP + dGDP <=> ADP + dGTP (R01857, EC 2.7.4.6). Catalysed by nucleoside-diphosphate kinase: ndk.
(5) New starting compound: CDP => dCDP. Reaction R02024.
(6) dCDP <=> dCTP. ATP + dCDP <=> ADP + dCTP (R02326, EC 2.7.4.6). Catalysed by nucleoside-diphosphate kinase: ndk.
(7) New starting compound: UDP <=> dUDP. Reaction R02018.
(8) dUDP <=> dUTP. Reaction R02331 (ndk), as in step 2 of module M00938.

## Guanine ribonucleotide biosynthesis, IMP => GDP,GTP (module M00050, partly present)
(1) IMP => Xanthosine 5'-phosphate. Reaction R01130.
(2) Xanthosine 5'-phosphate => GMP. ATP + Xanthosine 5'-phosphate + Ammonia <=> AMP + Diphosphate + GMP (R01230, EC 6.3.5.2). Catalysed by GMP synthase (glutamine-hydrolysing): guaA (AB5I40_22650). Alternatively: ATP + Xanthosine 5'-phosphate + L-Glutamine + H2O <=> AMP + Diphosphate + GMP + L-Glutamate (R01231, EC 6.3.5.2). Catalysed by GMP synthase (glutamine-hydrolysing): guaA.
(3) GMP <=> GDP. Reaction R00332.
(4) GDP <=> GTP. ATP + GDP <=> ADP + GTP (R00330, EC 2.7.4.6). Catalysed by nucleoside-diphosphate kinase: ndk.

## Pyrimidine ribonucleotide biosynthesis, UMP => UDP/UTP,CDP/CTP (module M00052, partly present)
(1) UMP <=> UDP. ATP + UMP <=> ADP + UDP (R00158, EC 2.7.4.22). Catalysed by uridylate kinase: pyrH (AB5I40_16755).
(2) UDP <=> UTP. ATP + UDP <=> ADP + UTP (R00156, EC 2.7.4.6). Catalysed by nucleoside-diphosphate kinase: ndk.
(3) UTP => CTP. Reaction R00571 or R00573.
(4) CTP <=> CDP. ATP + CDP <=> ADP + CTP (R00570, EC 2.7.4.6). Catalysed by nucleoside-diphosphate kinase: ndk.

## Further reactions
Hypoxanthine => Xanthine. Hypoxanthine + NAD+ + H2O <=> Xanthine + NADH + H+ (R01768, EC 1.17.1.4). Catalysed by xanthine dehydrogenase YagR molybdenum-binding subunit: AB5I40_20530; xanthine dehydrogenase YagS FAD-binding subunit: AB5I40_20535.
Hypoxanthine => IMP. IMP + Diphosphate <=> Hypoxanthine + 5-Phospho-alpha-D-ribose 1-diphosphate (R01132, EC 2.4.2.8). Catalysed by hypoxanthine phosphoribosyltransferase: hpt (AB5I40_29875).
Guanine => GMP. GMP + Diphosphate <=> Guanine + 5-Phospho-alpha-D-ribose 1-diphosphate (R01229, EC 2.4.2.8). Catalysed by hypoxanthine phosphoribosyltransferase: hpt.
Uracil => UMP. UMP + Diphosphate <=> Uracil + 5-Phospho-alpha-D-ribose 1-diphosphate (R00966, EC 2.4.2.9). Catalysed by uracil phosphoribosyltransferase: upp (AB5I40_22110); pyrimidine operon attenuation protein / uracil phosphoribosyltransferase: pyrR (AB5I40_13165).
dCTP => dUTP. dCTP + H2O <=> dUTP + Ammonia (R02325, EC 3.5.4.13). Catalysed by dCTP deaminase: dcd (AB5I40_27640).
Adenosine <=> AMP. ATP + Adenosine <=> ADP + AMP (R00185, EC 2.7.1.20). Catalysed by adenosine kinase: AB5I40_15815.
Xanthine => Xanthosine 5'-phosphate. Xanthosine 5'-phosphate + Diphosphate <=> Xanthine + 5-Phospho-alpha-D-ribose 1-diphosphate (R02142, EC 2.4.2.8). Catalysed by hypoxanthine phosphoribosyltransferase: hpt.
XTP => Xanthosine 5'-phosphate. XTP + H2O <=> Xanthosine 5'-phosphate + Diphosphate (R02720, EC 3.6.1.66). Catalysed by XTP/dITP diphosphohydrolase: rdgB (AB5I40_36515).
dIDP <=> dITP. ATP + dIDP <=> ADP + dITP (R03530, EC 2.7.4.6). Catalysed by nucleoside-diphosphate kinase: ndk.
dITP => 2'-Deoxyinosine 5'-phosphate. dITP + H2O <=> 2'-Deoxyinosine 5'-phosphate + Diphosphate (R03531, EC 3.6.1.66). Catalysed by XTP/dITP diphosphohydrolase: rdgB.
IDP <=> ITP. ATP + IDP <=> ADP + ITP (R00722, EC 2.7.4.6). Catalysed by nucleoside-diphosphate kinase: ndk.

## Modules complete in this genome
Adenine ribonucleotide biosynthesis, IMP => ADP,ATP (M00049)
Pyrimidine deoxyribonucleotide biosynthesis, UDP => dTTP (M00938)
